A KEGG organism pathway
Organism: Variovorax sp. PAMC28562 (Prokaryotes > Bacteria > Betaproteobacteria > Variovorax) (part 8 of 8)
The steps and any description are KEGG's general ones. This genome's genes are matched to them by orthology.

## Further reactions
- L-Asparagine <=> L-Aspartate. L-Asparagine + H2O <=> L-Aspartate + Ammonia (R00485, EC 3.5.1.1, 3.5.1.38). Catalysed by L-asparaginase: H7F36_18585; glutamin-(asparagin-)ase: H7F36_02390.
- Formamide <=> Ammonia. Formamide + H2O <=> Formate + Ammonia (R00524, EC 3.5.1.49). Catalysed by formamidase: H7F36_06610, H7F36_20005.
- Nitrile <=> Ammonia. Nitrile + 2 H2O <=> Carboxylate + Ammonia (R00540, EC 3.5.5.1). Catalysed by nitrilase: H7F36_01730, H7F36_21340.
- ITP <=> IMP. ITP + H2O <=> IMP + Diphosphate (R00720, EC 3.6.1.66). Catalysed by XTP/dITP diphosphohydrolase: rdgB.
- ITP <=> IDP. ATP + IDP <=> ADP + ITP (R00722, EC 2.7.4.6). Catalysed by nucleoside-diphosphate kinase: ndk.
- Ethanol <=> Acetaldehyde. Ethanol + NADP+ <=> Acetaldehyde + NADPH + H+ (R00746, EC 1.1.1.2). Catalysed by alcohol dehydrogenase (NADP+): H7F36_11965.
- Ethanol <=> Acetaldehyde. Ethanol + NAD+ <=> Acetaldehyde + NADH + H+ (R00754, EC 1.1.1.1). Catalysed by S-(hydroxymethyl)glutathione dehydrogenase / alcohol dehydrogenase: H7F36_12470; alcohol dehydrogenase, propanol-preferring: adhP.
- Mannitol <=> D-Fructose. Mannitol + NAD+ <=> D-Fructose + NADH + H+ (R00868, EC 1.1.1.11). Catalysed by D-arabinitol 4-dehydrogenase: H7F36_09780.
- D-Ribose <=> D-Ribose 5-phosphate. ATP + D-Ribose <=> ADP + D-Ribose 5-phosphate (R01051, EC 2.7.1.15). Catalysed by ribokinase: rbsK (H7F36_01890).
- ADP-ribose <=> D-Ribose 5-phosphate. ADP-ribose + H2O <=> AMP + D-Ribose 5-phosphate (R01054, EC 3.6.1.13, 3.6.1.-). Catalysed by ADP-ribose diphosphatase: H7F36_13780.
- O-Acetyl-L-homoserine <=> L-Homocysteine. O-Acetyl-L-homoserine + Hydrogen sulfide <=> L-Homocysteine + Acetate (R01287, EC 2.5.1.49). Catalysed by O-acetylhomoserine (thiol)-lyase: H7F36_12415.
- Phenyllactate <=> Phenylpyruvate. Phenyllactate + NAD+ <=> Phenylpyruvate + NADH + H+ (R01370, EC 1.1.1.237). Catalysed by hydroxycarboxylate dehydrogenase B: H7F36_08515.
- Phenyllactate <=> Phenylpyruvate. Phenyllactate + NADP+ <=> Phenylpyruvate + NADPH + H+ (R01371, EC 1.1.1.237). Catalysed by hydroxycarboxylate dehydrogenase B: H7F36_08515.
- Acyl-[acyl-carrier protein] <=> trans-2,3-Dehydroacyl-[acyl-carrier protein]. Acyl-[acyl-carrier protein] + NADP+ <=> trans-2,3-Dehydroacyl-[acyl-carrier protein] + NADPH + H+ (R01404, EC 1.3.1.10). Catalysed by enoyl-[acyl-carrier protein] reductase I: fabI.
- 5-Methylcytosine <=> Thymine. 5-Methylcytosine + H2O <=> Thymine + Ammonia (R01411, EC 3.5.4.1). Catalysed by cytosine/creatinine deaminase: H7F36_11030, H7F36_18485.
- D-Xylose <=> D-Xylonolactone. D-Xylose + NAD+ <=> D-Xylonolactone + NADH + H+ (R01429, EC 1.1.1.175). Catalysed by D-xylose 1-dehydrogenase: H7F36_07555, H7F36_17010.
- D-Xylonate <=> 2-Dehydro-3-deoxy-D-xylonate. D-Xylonate <=> 2-Dehydro-3-deoxy-D-xylonate + H2O (R02429, EC 4.2.1.82). Catalysed by xylonate dehydratase: H7F36_12070.
- Cob(I)alamin <=> Cobamide coenzyme. ATP + Cob(I)alamin <=> Triphosphate + Cobamide coenzyme (R01492, EC 2.5.1.17). Catalysed by cob(I)alamin adenosyltransferase: H7F36_05825; cob(I)alamin adenosyltransferase: cobO.
- Deoxycytidine <=> dCMP. dCMP + H2O <=> Deoxycytidine + Orthophosphate (R01664, EC 3.1.3.5). Catalysed by 5'-nucleotidase: H7F36_09570; 5'/3'-nucleotidase: surE.
- Pyridoxal <=> Pyridoxine. Pyridoxine + NADP+ <=> Pyridoxal + NADPH + H+ (R01708, EC 1.1.1.65). Catalysed by pyridoxine 4-dehydrogenase: H7F36_00830.
- Pyridoxal <=> Pyridoxamine. Pyridoxamine + H2O + Oxygen <=> Pyridoxal + Ammonia + Hydrogen peroxide (R01710, EC 1.4.3.5). Catalysed by pyridoxamine 5'-phosphate oxidase: pdxH.
- Pyridoxal <=> Pyridoxine. Pyridoxine + Oxygen <=> Pyridoxal + Hydrogen peroxide (R01711, EC 1.4.3.5). Catalysed by pyridoxamine 5'-phosphate oxidase: pdxH.
- (R)-S-Lactoylglutathione <=> (R)-Lactate. (R)-S-Lactoylglutathione + H2O <=> Glutathione + (R)-Lactate (R01736, EC 3.1.2.6). Catalysed by hydroxyacylglutathione hydrolase: gloB (H7F36_15730).
- 2-Keto-D-gluconic acid <=> D-Gluconic acid. D-Gluconic acid + NADP+ <=> 2-Keto-D-gluconic acid + NADPH + H+ (R01739, EC 1.1.1.215). Catalysed by glyoxylate/hydroxypyruvate/2-ketogluconate reductase: H7F36_17270, H7F36_21205.
- O-Acetyl-L-homoserine <=> L-Homoserine. Acetyl-CoA + L-Homoserine <=> CoA + O-Acetyl-L-homoserine (R01776, EC 2.3.1.31). Catalysed by homoserine O-acetyltransferase/O-succinyltransferase: H7F36_05490, H7F36_14215, H7F36_19965.
- O-Acetyl-L-homoserine <=> L-Homocysteine. O-Acetyl-L-homoserine + Thiosulfate + Thioredoxin + H+ <=> L-Homocysteine + Sulfite + Thioredoxin disulfide + Acetate (R02026). Catalysed by O-acetylhomoserine (thiol)-lyase: H7F36_12415.
- Imidazole-4-acetaldehyde <=> Imidazole-4-acetate. Imidazole-4-acetaldehyde + NAD+ + H2O <=> Imidazole-4-acetate + NADH + H+ (R04065, EC 1.2.1.3). Catalysed by aldehyde dehydrogenase (NAD+): H7F36_15760, H7F36_20645.
- Arachidonate <=> Phosphatidylcholine. Phosphatidylcholine + H2O <=> 1-Acyl-sn-glycero-3-phosphocholine + Arachidonate (R01317, EC 3.1.1.4). Catalysed by phospholipase A1/A2: H7F36_02715.
- Nicotinamide-beta-riboside <=> Nicotinamide D-ribonucleotide. Nicotinamide D-ribonucleotide + H2O <=> Nicotinamide-beta-riboside + Orthophosphate (R02323, EC 3.1.3.5). Catalysed by 5'-nucleotidase: H7F36_09570; 5'/3'-nucleotidase: surE.
- Nicotinamide D-ribonucleotide <=> NAD+. ATP + Nicotinamide D-ribonucleotide <=> Diphosphate + NAD+ (R00137, EC 2.7.7.1, 2.7.7.18). Catalysed by nicotinate-nucleotide adenylyltransferase: nadD; bifunctional NMN adenylyltransferase/nudix hydrolase: H7F36_01695.
- Nicotinamide D-ribonucleotide <=> Nicotinate D-ribonucleotide. Nicotinamide D-ribonucleotide + H2O <=> Nicotinate D-ribonucleotide + Ammonia (R02322, EC 3.5.1.42). Catalysed by nicotinamide-nucleotide amidase: H7F36_03405.
- 2-Dehydro-3-deoxy-L-rhamnonate <=> 2,4-Diketo-3-deoxy-L-fuconate. 2-Dehydro-3-deoxy-L-rhamnonate + NAD+ <=> 2,4-Diketo-3-deoxy-L-fuconate + NADH + H+ (R11339, EC 1.1.1.401). Catalysed by 2-dehydro-3-deoxy-L-rhamnonate dehydrogenase (NAD+): H7F36_08560.
- Deoxyuridine <=> dUMP. dUMP + H2O <=> Deoxyuridine + Orthophosphate (R02102, EC 3.1.3.5). Catalysed by 5'-nucleotidase: H7F36_09570; 5'/3'-nucleotidase: surE.
- (R)-Lactaldehyde <=> Methylglyoxal. (R)-Lactaldehyde + NAD+ <=> Methylglyoxal + NADH + H+ (R02527, EC 1.1.1.79). Catalysed by glyoxylate/hydroxypyruvate reductase: H7F36_01045, H7F36_02260, H7F36_05165.
- (R)-S-Lactoylglutathione <=> Methylglyoxal. (R)-S-Lactoylglutathione <=> Glutathione + Methylglyoxal (R02530, EC 4.4.1.5). Catalysed by lactoylglutathione lyase: gloA (H7F36_12820), gloA (H7F36_14730), H7F36_20455.
- 6-Phospho-2-dehydro-D-gluconate <=> 6-Phospho-D-gluconate. 6-Phospho-D-gluconate + NAD+ <=> 6-Phospho-2-dehydro-D-gluconate + NADH + H+ (R02032, EC 1.1.1.43). Catalysed by phosphogluconate 2-dehydrogenase: H7F36_14335.
- 6-Phospho-2-dehydro-D-gluconate <=> 6-Phospho-D-gluconate. 6-Phospho-D-gluconate + NADP+ <=> 6-Phospho-2-dehydro-D-gluconate + NADPH + H+ (R02034, EC 1.1.1.43). Catalysed by phosphogluconate 2-dehydrogenase: H7F36_14335.
- beta-D-Fructose 6-phosphate <=> alpha-D-Glucose 6-phosphate. alpha-D-Glucose 6-phosphate <=> beta-D-Fructose 6-phosphate (R02740, EC 5.3.1.9). Catalysed by glucose-6-phosphate isomerase: pgi.
- 2-Deoxy-D-ribose 5-phosphate <=> Deoxyribose. 2-Deoxy-D-ribose 5-phosphate + ADP <=> Deoxyribose + ATP (R02750, EC 2.7.1.15). Catalysed by ribokinase: rbsK.
- 3-Oxoacyl-[acyl-carrier protein] <=> (3R)-3-Hydroxyacyl-[acyl-carrier protein]. (3R)-3-Hydroxyacyl-[acyl-carrier protein] + NADP+ <=> 3-Oxoacyl-[acyl-carrier protein] + NADPH + H+ (R02767, EC 1.1.1.100). Catalysed by 3-oxoacyl-[acyl-carrier protein] reductase: H7F36_00515, H7F36_04405, H7F36_17185, H7F36_17350, fabG.
- (3R)-3-Hydroxyacyl-[acyl-carrier protein] <=> trans-2,3-Dehydroacyl-[acyl-carrier protein]. (3R)-3-Hydroxyacyl-[acyl-carrier protein] <=> trans-2,3-Dehydroacyl-[acyl-carrier protein] + H2O (R10208, EC 4.2.1.59). Catalysed by 3-hydroxyacyl-[acyl-carrier-protein] dehydratase: fabZ.
- UDP-N-acetylmuramoyl-L-alanine <=> UDP-N-acetylmuramoyl-L-alanyl-D-glutamate. ATP + UDP-N-acetylmuramoyl-L-alanine + D-Glutamate <=> ADP + Orthophosphate + UDP-N-acetylmuramoyl-L-alanyl-D-glutamate (R02783, EC 6.3.2.9). Catalysed by UDP-N-acetylmuramoylalanine--D-glutamate ligase: H7F36_09045.
- UDP-N-acetylmuramoyl-L-alanyl-gamma-D-glutamyl-L-lysine <=> UDPMurNAc(oyl-L-Ala-D-gamma-Glu-L-Lys-D-Ala-D-Ala). ATP + UDP-N-acetylmuramoyl-L-alanyl-gamma-D-glutamyl-L-lysine + D-Alanyl-D-alanine <=> ADP + Orthophosphate + UDPMurNAc(oyl-L-Ala-D-gamma-Glu-L-Lys-D-Ala-D-Ala) (R04573, EC 6.3.2.10). Catalysed by UDP-N-acetylmuramoyl-tripeptide--D-alanyl-D-alanine ligase: murF.
- UDPMurNAc(oyl-L-Ala-D-gamma-Glu-L-Lys-D-Ala-D-Ala) <=> MurAc(oyl-L-Ala-D-gamma-Glu-L-Lys-D-Ala-D-Ala)-diphospho-undecaprenol. UDPMurNAc(oyl-L-Ala-D-gamma-Glu-L-Lys-D-Ala-D-Ala) + di-trans,poly-cis-Undecaprenyl phosphate <=> UMP + MurAc(oyl-L-Ala-D-gamma-Glu-L-Lys-D-Ala-D-Ala)-diphospho-undecaprenol (R05629, EC 2.7.8.13). Catalysed by phospho-N-acetylmuramoyl-pentapeptide-transferase: H7F36_09040.
- MurAc(oyl-L-Ala-D-gamma-Glu-L-Lys-D-Ala-D-Ala)-diphospho-undecaprenol <=> Undecaprenyl-diphospho-N-acetylmuramoyl-(N-acetylglucosamine)-L-alanyl-gamma-D-glutamyl-L-lysyl-D-alanyl-D-alanine. MurAc(oyl-L-Ala-D-gamma-Glu-L-Lys-D-Ala-D-Ala)-diphospho-undecaprenol + UDP-N-acetyl-alpha-D-glucosamine <=> Undecaprenyl-diphospho-N-acetylmuramoyl-(N-acetylglucosamine)-L-alanyl-gamma-D-glutamyl-L-lysyl-D-alanyl-D-alanine + UDP (R05662, EC 2.4.1.227). Catalysed by UDP-N-acetylglucosamine--N-acetylmuramyl-(pentapeptide) pyrophosphoryl-undecaprenol N-acetylglucosamine transferase: murG.
- XTP <=> Xanthosine 5'-phosphate. XTP + H2O <=> Xanthosine 5'-phosphate + Diphosphate (R02720, EC 3.6.1.66). Catalysed by XTP/dITP diphosphohydrolase: rdgB.
- D-Sorbitol <=> L-Sorbose. D-Sorbitol + FAD <=> FADH2 + L-Sorbose (R02925, EC 1.1.99.21). Catalysed by D-sorbitol/glycerol dehydrogenase (acceptor) large subunit: H7F36_09785.
- Pantetheine <=> Pantetheine 4'-phosphate. ATP + Pantetheine <=> ADP + Pantetheine 4'-phosphate (R02971, EC 2.7.1.33). Catalysed by type III pantothenate kinase: H7F36_08280.
- Vinylacetyl-CoA <=> Crotonoyl-CoA (R03031, EC 5.3.3.3). Catalysed by 4-hydroxybutyryl-CoA dehydratase / vinylacetyl-CoA-Delta-isomerase: H7F36_20295.
- UDP-N-acetylmuramoyl-L-alanine <=> UDP-N-acetylmuramate. ATP + UDP-N-acetylmuramate + L-Alanine <=> ADP + Orthophosphate + UDP-N-acetylmuramoyl-L-alanine (R03193, EC 6.3.2.8). Catalysed by UDP-N-acetylmuramate--alanine ligase: H7F36_09060.
- 4-Trimethylammoniobutanal <=> 4-Trimethylammoniobutanoate. 4-Trimethylammoniobutanal + NAD+ + H2O <=> 4-Trimethylammoniobutanoate + NADH + H+ (R03283, EC 1.2.1.3). Catalysed by aldehyde dehydrogenase (NAD+): H7F36_15760, H7F36_20645.
- 2-Carboxy-2,5-dihydro-5-oxofuran-2-acetate <=> 3-Carboxy-cis,cis-muconate (R03307, EC 5.5.1.2). Catalysed by 3-carboxy-cis,cis-muconate cycloisomerase: pcaB (H7F36_14610).
- 3-Carboxy-cis,cis-muconate <=> 3,4-Dihydroxybenzoate. 3,4-Dihydroxybenzoate + Oxygen <=> 3-Carboxy-cis,cis-muconate (R01631, EC 1.13.11.3). Catalysed by protocatechuate 3,4-dioxygenase, alpha subunit: pcaG (H7F36_01635); protocatechuate 3,4-dioxygenase, beta subunit: pcaH (H7F36_01630).
- (R)-3-(4-Hydroxyphenyl)lactate <=> 3-(4-Hydroxyphenyl)pyruvate. (R)-3-(4-Hydroxyphenyl)lactate + NAD+ <=> 3-(4-Hydroxyphenyl)pyruvate + NADH + H+ (R03337, EC 1.1.1.237). Catalysed by hydroxycarboxylate dehydrogenase B: H7F36_08515.
- (R)-3-(4-Hydroxyphenyl)lactate <=> 3-(4-Hydroxyphenyl)pyruvate. (R)-3-(4-Hydroxyphenyl)lactate + NADP+ <=> 3-(4-Hydroxyphenyl)pyruvate + NADPH + H+ (R03339, EC 1.1.1.237). Catalysed by hydroxycarboxylate dehydrogenase B: H7F36_08515.
- 2-Carboxy-2,5-dihydro-5-oxofuran-2-acetate <=> 2-Oxo-2,3-dihydrofuran-5-acetate. 2-Carboxy-2,5-dihydro-5-oxofuran-2-acetate <=> 2-Oxo-2,3-dihydrofuran-5-acetate + CO2 (R03470, EC 4.1.1.44). Catalysed by 4-carboxymuconolactone decarboxylase: H7F36_14615, H7F36_17630.
- 3'-AMP <=> Adenosine. 3'-AMP + H2O <=> Adenosine + Orthophosphate (R01562, EC 3.1.3.6). Catalysed by 5'/3'-nucleotidase: surE.
- 3'-UMP <=> Uridine. 3'-UMP + H2O <=> Uridine + Orthophosphate (R01877, EC 3.1.3.6). Catalysed by 5'/3'-nucleotidase: surE.
- Cyanate <=> Carbamate. Cyanate + H+ + HCO3- <=> CO2 + Carbamate (R03546, EC 4.2.1.104). Catalysed by cyanate lyase: cynS (H7F36_00205).
- Carbamate <=> Carbamoyl phosphate. ATP + Carbamate <=> ADP + Carbamoyl phosphate (R01395, EC 6.3.5.5). Catalysed by carbamoyl-phosphate synthase large subunit: carB; carbamoyl-phosphate synthase small subunit: carA.
- Hydrogen selenide <=> Selenophosphoric acid. ATP + Hydrogen selenide + H2O <=> AMP + Selenophosphoric acid + Orthophosphate (R03595, EC 2.7.9.3). Catalysed by selenide, water dikinase: selD (H7F36_10665).
- Selenophosphoric acid <=> L-Selenocysteinyl-tRNA(Sec). L-Seryl-tRNA(Sec) + Selenophosphoric acid <=> L-Selenocysteinyl-tRNA(Sec) + Orthophosphate (R08219, EC 2.9.1.1). Catalysed by L-seryl-tRNA(Ser) seleniumtransferase: H7F36_10740.
- Linoleate <=> Phosphatidylcholine. Phosphatidylcholine + H2O <=> 1-Acyl-sn-glycero-3-phosphocholine + Linoleate (R07064, EC 3.1.1.4). Catalysed by phospholipase A1/A2: H7F36_02715.
- Glutaminyl-tRNA <=> L-Glutamine. ATP + L-Glutamine + tRNA(Gln) <=> AMP + Diphosphate + Glutaminyl-tRNA (R03652, EC 6.1.1.18). Catalysed by glutaminyl-tRNA synthetase: H7F36_13250.
- Phylloquinone <=> Phylloquinol. Phylloquinone + NADH + H+ <=> Phylloquinol + NAD+ (R03816, EC 1.6.5.2). Catalysed by NAD(P)H dehydrogenase (quinone): H7F36_19850.
- Glutaminyl-tRNA <=> L-Glutamyl-tRNA(Gln). Glutaminyl-tRNA + L-Glutamate + Orthophosphate + ADP <=> L-Glutamyl-tRNA(Gln) + L-Glutamine + ATP + H2O (R03905, EC 6.3.5.7). Catalysed by aspartyl-tRNA(Asn)/glutamyl-tRNA(Gln) amidotransferase subunit A: H7F36_01320, gatA (H7F36_06690), H7F36_18785; aspartyl-tRNA(Asn)/glutamyl-tRNA(Gln) amidotransferase subunit B: gatB (H7F36_06685); aspartyl-tRNA(Asn)/glutamyl-tRNA(Gln) amidotransferase subunit C: gatC (H7F36_06695).
- 3'-CMP <=> Cytidine. 3'-CMP + H2O <=> Cytidine + Orthophosphate (R02370, EC 3.1.3.6). Catalysed by 5'/3'-nucleotidase: surE.
- 3-Hydroxyisovaleryl-CoA <=> 3-Methylcrotonyl-CoA. 3-Hydroxyisovaleryl-CoA <=> 3-Methylcrotonyl-CoA + H2O (R04137, EC 4.2.1.17). Catalysed by enoyl-CoA hydratase: H7F36_01925.
- (2S,3S)-3-Hydroxy-2-methylbutanoyl-CoA <=> 2-Methylbut-2-enoyl-CoA. (2S,3S)-3-Hydroxy-2-methylbutanoyl-CoA <=> 2-Methylbut-2-enoyl-CoA + H2O (R04204, EC 4.2.1.17). Catalysed by enoyl-CoA hydratase: H7F36_01925.
- 2-Methylbut-2-enoyl-CoA <=> (S)-2-Methylbutanoyl-CoA. (S)-2-Methylbutanoyl-CoA + Acceptor <=> 2-Methylbut-2-enoyl-CoA + Reduced acceptor (R03172, EC 1.3.8.1, 1.3.8.7). Catalysed by butyryl-CoA dehydrogenase: H7F36_02315; acyl-CoA dehydrogenase: H7F36_07715, H7F36_11435, H7F36_18635, H7F36_19960.
- O-1-Alk-1-enyl-2-acyl-sn-glycero-3-phosphoethanolamine <=> 1-Alkenyl-2-acylglycerol. O-1-Alk-1-enyl-2-acyl-sn-glycero-3-phosphoethanolamine + H2O <=> 1-Alkenyl-2-acylglycerol + Ethanolamine phosphate (R07381, EC 3.1.4.3). Catalysed by phospholipase C: H7F36_04220.
- 4-Carboxy-4-hydroxy-2-oxoadipate <=> (1E)-4-Oxobut-1-ene-1,2,4-tricarboxylate. 4-Carboxy-4-hydroxy-2-oxoadipate <=> (1E)-4-Oxobut-1-ene-1,2,4-tricarboxylate + H2O (R04478, EC 4.2.1.83). Catalysed by 4-oxalmesaconate hydratase: H7F36_16935.
- 3-(3-Hydroxyphenyl)propanoic acid <=> 3-(2,3-Dihydroxyphenyl)propanoate. 3-(3-Hydroxyphenyl)propanoic acid + Oxygen + NADH + H+ <=> 3-(2,3-Dihydroxyphenyl)propanoate + H2O + NAD+ (R06786, EC 1.14.13.127). Catalysed by 3-(3-hydroxy-phenyl)propionate hydroxylase: H7F36_04390.
- Phenylpropanoate <=> cis-3-(Carboxy-ethyl)-3,5-cyclo-hexadiene-1,2-diol. Phenylpropanoate + Oxygen + NADH + H+ <=> cis-3-(Carboxy-ethyl)-3,5-cyclo-hexadiene-1,2-diol + NAD+ (R06782, EC 1.14.12.19). Catalysed by 3-phenylpropionate/trans-cinnamate dioxygenase ferredoxin reductase component: H7F36_10780.
- 5-Hydroxyindoleacetaldehyde <=> 5-Hydroxyindoleacetate. 5-Hydroxyindoleacetaldehyde + NAD+ + H2O <=> 5-Hydroxyindoleacetate + H+ + NADH (R04903, EC 1.2.1.3). Catalysed by aldehyde dehydrogenase (NAD+): H7F36_15760, H7F36_20645.
- L-Selenocystathionine <=> Selenohomocysteine. L-Selenocystathionine + H2O <=> Selenohomocysteine + Ammonia + Pyruvate (R04941, EC 4.4.1.13). Catalysed by cysteine-S-conjugate beta-lyase: H7F36_15385.
- Selenohomocysteine <=> L-Selenomethionine. Selenohomocysteine + 5-Methyltetrahydropteroyltri-L-glutamate <=> L-Selenomethionine + Tetrahydropteroyltri-L-glutamate (R09365, EC 2.1.1.13). Catalysed by 5-methyltetrahydrofolate--homocysteine methyltransferase: H7F36_06270, metH.
- L-Selenomethionine <=> Selenomethionyl-tRNA(Met). ATP + L-Selenomethionine + tRNA(Met) <=> AMP + Diphosphate + Selenomethionyl-tRNA(Met) (R04773, EC 6.1.1.10). Catalysed by methionyl-tRNA synthetase: metG (H7F36_10610).
- Guanosine 3'-phosphate <=> Guanosine. Guanosine 3'-phosphate + H2O <=> Guanosine + Orthophosphate (R02148, EC 3.1.3.6). Catalysed by 5'/3'-nucleotidase: surE.
- trans-3-Chloroacrylic acid <=> trans-3-Chloroallyl aldehyde. trans-3-Chloroallyl aldehyde + H2O <=> trans-3-Chloroacrylic acid + 2 H+ (R05237, EC 1.2.1.3). Catalysed by aldehyde dehydrogenase (NAD+): H7F36_15760, H7F36_20645.
- trans-3-Chloroallyl aldehyde <=> trans-3-Chloro-2-propene-1-ol. trans-3-Chloro-2-propene-1-ol + NAD+ <=> trans-3-Chloroallyl aldehyde + NADH + H+ (R05233, EC 1.1.1.1). Catalysed by S-(hydroxymethyl)glutathione dehydrogenase / alcohol dehydrogenase: H7F36_12470; alcohol dehydrogenase, propanol-preferring: adhP.
- cis-3-Chloroacrylic acid <=> cis-3-Chloroallyl aldehyde. cis-3-Chloroallyl aldehyde + H2O <=> cis-3-Chloroacrylic acid + 2 H+ (R05238, EC 1.2.1.3). Catalysed by aldehyde dehydrogenase (NAD+): H7F36_15760, H7F36_20645.
- cis-3-Chloroallyl aldehyde <=> cis-3-Chloro-2-propene-1-ol. cis-3-Chloro-2-propene-1-ol + NAD+ <=> cis-3-Chloroallyl aldehyde + NADH + H+ (R05234, EC 1.1.1.1). Catalysed by S-(hydroxymethyl)glutathione dehydrogenase / alcohol dehydrogenase: H7F36_12470; alcohol dehydrogenase, propanol-preferring: adhP.
- Chloroacetic acid <=> Chloroacetaldehyde. Chloroacetaldehyde + NAD+ + H2O <=> Chloroacetic acid + NADH + H+ (R05286, EC 1.2.1.3). Catalysed by aldehyde dehydrogenase (NAD+): H7F36_15760, H7F36_20645.
- Chloroacetic acid <=> Glycolate. Chloroacetic acid + H2O <=> Glycolate + Hydrochloric acid (R05287, EC 3.8.1.2, 3.8.1.3). Catalysed by 2-haloacid dehalogenase: H7F36_03550, H7F36_12815; haloacetate dehalogenase: H7F36_21160.
- 2-Chloromaleylacetate <=> 2-Maleylacetate. 2-Chloromaleylacetate + NADH <=> 2-Maleylacetate + NAD+ + Cl- (R05355, EC 1.3.1.32). Catalysed by maleylacetate reductase: H7F36_07990, H7F36_20640.
- cis-2-Chloro-4-carboxymethylenebut-2-en-1,4-olide <=> 2-Chloromaleylacetate. cis-2-Chloro-4-carboxymethylenebut-2-en-1,4-olide + H2O <=> 2-Chloromaleylacetate (R05511, EC 3.1.1.45). Catalysed by carboxymethylenebutenolidase: H7F36_06785, H7F36_13895, H7F36_14870.
- Cyanuric acid <=> 1-Carboxybiuret. Cyanuric acid + H2O <=> 1-Carboxybiuret (R12332, EC 3.5.2.15). Catalysed by cyanuric acid amidohydrolase: H7F36_06650.
- 1-Carboxybiuret <=> Urea-1,3-dicarboxylate. 1-Carboxybiuret + H2O <=> Urea-1,3-dicarboxylate + Ammonia (R12333, EC 3.5.1.131). Catalysed by 1-carboxybiuret hydrolase: H7F36_06585.
- Biuret <=> Urea-1-carboxylate. Biuret + H2O <=> Urea-1-carboxylate + Ammonia (R05563, EC 3.5.1.84). Catalysed by biuret amidohydrolase: H7F36_06615, H7F36_06625.
- D-Arabitol <=> D-Xylulose. D-Arabitol + NAD+ <=> D-Xylulose + NADH + H+ (R05604, EC 1.1.1.11). Catalysed by D-arabinitol 4-dehydrogenase: H7F36_09780.
- D-Galactarate <=> 5-Dehydro-4-deoxy-D-glucarate. D-Galactarate <=> 5-Dehydro-4-deoxy-D-glucarate + H2O (R05608, EC 4.2.1.42). Catalysed by galactarate dehydratase: garD (H7F36_15955); L-talarate/galactarate dehydratase: H7F36_15980.
- Cobalt-precorrin 3 <=> Cobalt-precorrin 4. Cobalt-precorrin 3 + S-Adenosyl-L-methionine <=> Cobalt-precorrin 4 + S-Adenosyl-L-homocysteine (R05809, EC 2.1.1.131). Catalysed by precorrin-3B C17-methyltransferase / cobalt-factor III methyltransferase: cobJ.
- L-Allothreonine <=> Glycine. L-Allothreonine <=> Glycine + Acetaldehyde (R06171, EC 4.1.2.48). Catalysed by threonine aldolase: ltaE.
- (R,R)-Tartaric acid <=> 2-Hydroxy-3-oxosuccinate. (R,R)-Tartaric acid + NAD+ <=> 2-Hydroxy-3-oxosuccinate + NADH + H+ (R06180, EC 1.1.1.93). Catalysed by tartrate dehydrogenase/decarboxylase / D-malate dehydrogenase: H7F36_14295, H7F36_21155.
- 1-(1-Alkenyl)-sn-glycero-3-phosphoethanolamine <=> O-1-Alk-1-enyl-2-acyl-sn-glycero-3-phosphoethanolamine. O-1-Alk-1-enyl-2-acyl-sn-glycero-3-phosphoethanolamine + H2O <=> 1-(1-Alkenyl)-sn-glycero-3-phosphoethanolamine + Carboxylate (R07379, EC 3.1.1.4). Catalysed by phospholipase A1/A2: H7F36_02715.
- 4-Fluoromuconolactone <=> 2-Maleylacetate. 4-Fluoromuconolactone + H2O <=> 2-Maleylacetate + Hydrofluoric acid (R08121, EC 3.1.1.45). Catalysed by carboxymethylenebutenolidase: H7F36_06785, H7F36_13895, H7F36_14870.
- Linamarin <=> Acetone cyanohydrin. Linamarin + H2O <=> Acetone cyanohydrin + beta-D-Glucose (R10040, EC 3.2.1.21). Catalysed by beta-glucosidase: bglX.
- 2-Dehydro-3-deoxy-L-fuconate <=> 2,4-Diketo-3-deoxy-L-fuconate. 2-Dehydro-3-deoxy-L-fuconate + NAD+ <=> 2,4-Diketo-3-deoxy-L-fuconate + NADH + H+ (R10690, EC 1.1.1.434). Catalysed by 2-dehydro-3-deoxy-L-fuconate 4-dehydrogenase: H7F36_08555.
- (S)-2-Aminobutanoate <=> 2-Oxobutanoate. (S)-2-Aminobutanoate + 2-Oxoglutarate <=> 2-Oxobutanoate + L-Glutamate (R10991, EC 2.6.1.42). Catalysed by branched-chain amino acid aminotransferase: H7F36_06495.
- (S)-2-Aminobutanoate <=> gamma-L-Glutamyl-L-2-aminobutyrate. ATP + L-Glutamate + (S)-2-Aminobutanoate <=> ADP + Orthophosphate + gamma-L-Glutamyl-L-2-aminobutyrate (R10993, EC 6.3.2.2). Catalysed by glutamate---cysteine ligase: gshA.
- gamma-L-Glutamyl-L-2-aminobutyrate <=> Ophthalmate. ATP + gamma-L-Glutamyl-L-2-aminobutyrate + Glycine <=> ADP + Orthophosphate + Ophthalmate (R10994, EC 6.3.2.3). Catalysed by glutathione synthase: gshB.
- H. pylori KDO2-lipid IVA <=> Stearoyl-KDO2-lipid IVA. Octadecanoyl-[acyl-carrier protein] + H. pylori KDO2-lipid IVA <=> Stearoyl-KDO2-lipid IVA + Acyl-carrier protein (R12193, EC 2.3.1.-). Catalysed by Kdo2-lipid IVA lauroyltransferase/acyltransferase: H7F36_09900, H7F36_09905.
- Acyl-[acyl-carrier protein] <=> Acyl phosphate. Acyl-[acyl-carrier protein] + Orthophosphate <=> Acyl phosphate + Acyl-carrier protein (R12240, EC 2.3.1.274). Catalysed by phosphate acyltransferase: plsX (H7F36_21830).
- Daidzin <=> Daidzein. Daidzin + H2O <=> Daidzein + beta-D-Glucose (R13051, EC 3.2.1.21). Catalysed by beta-glucosidase: bglX.
- 2-Aminoethylphosphonate <=> Phosphonoacetaldehyde. 2-Aminoethylphosphonate + Oxygen + H2O <=> Phosphonoacetaldehyde + Ammonia + Hydrogen peroxide (R13389, EC 1.5.3.27). Catalysed by 2-(methylaminoethyl)phosphonate oxidase: H7F36_18000.
- Acyl-[acyl-carrier protein] + Malonyl-[acyl-carrier protein] <=> 3-Oxoacyl-[acyl-carrier protein] + CO2 + Acyl-carrier protein (R02768, EC 2.3.1.179, 2.3.1.41). Catalysed by 3-oxoacyl-[acyl-carrier-protein] synthase I: H7F36_06540; 3-oxoacyl-[acyl-carrier-protein] synthase II: H7F36_05745, H7F36_18315, fabF.

## Other genes on the map
- ccoN (H7F36_19340): (GenBank) cytochrome-c oxidase, cbb3-type subunit I [K00404; EC 7.1.1.9]
- ccoO (H7F36_19335): (GenBank) cytochrome-c oxidase, cbb3-type subunit II [K00405]
- ccoP (H7F36_19325): (GenBank) cytochrome-c oxidase, cbb3-type subunit III [K00406]
- H7F36_19330: cbb3-type cytochrome c oxidase subunit 3 [K00407]
- petA (H7F36_10190): (GenBank) ubiquinol-cytochrome c reductase iron-sulfur subunit [K00411; EC 7.1.1.8]
- H7F36_10195: cytochrome bc complex cytochrome b subunit [K00412]
- H7F36_10200: cytochrome c1 [K00413]
- cydX (H7F36_14555): (GenBank) cytochrome bd-I oxidase subunit CydX [K00424; EC 7.1.1.7]
- H7F36_00435: fatty acid desaturase [K00507; EC 1.14.19.1]
- atpB (H7F36_07035): (GenBank) F0F1 ATP synthase subunit A [K02108]
- H7F36_07045: F0F1 ATP synthase subunit B [K02109]
- atpE (H7F36_07040): (GenBank) F0F1 ATP synthase subunit C [K02110]
- H7F36_07055: F0F1 ATP synthase subunit alpha [K02111; EC 7.1.2.2, 7.2.2.1]
- atpD (H7F36_07065): (GenBank) F0F1 ATP synthase subunit beta [K02112; EC 7.1.2.2, 7.2.2.1]
- H7F36_07050: F0F1 ATP synthase subunit delta [K02113]
- H7F36_07070: F0F1 ATP synthase subunit epsilon [K02114]
- atpG (H7F36_07060): (GenBank) F0F1 ATP synthase subunit gamma [K02115]
- H7F36_01430: cytochrome c oxidase assembly protein [K02258]
- ctaD (H7F36_01435): (GenBank) cytochrome c oxidase subunit I [K02274; EC 7.1.1.9]
- H7F36_16445: cbb3-type cytochrome c oxidase subunit I [K02274; EC 7.1.1.9]
- coxB (H7F36_01440): (GenBank) cytochrome c oxidase subunit II [K02275; EC 7.1.1.9]
- H7F36_16440: cytochrome C oxidase subunit II [K02275; EC 7.1.1.9]
- H7F36_01420: cytochrome c oxidase subunit 3 [K02276; EC 7.1.1.9]
- cyoC (H7F36_16315): (GenBank) cytochrome o ubiquinol oxidase subunit III [K02299]
- cyoD (H7F36_16310): (GenBank) cytochrome o ubiquinol oxidase subunit IV [K02300]
- H7F36_14980: fucose-binding protein [K02431; EC 5.1.3.29]
- H7F36_16405: fucose-binding protein [K02431; EC 5.1.3.29]
- H7F36_06515: O-antigen ligase family protein [K02847; EC 2.4.99.26]
- H7F36_09025: penicillin-binding protein 2 [K03587; EC 3.4.16.4]
- H7F36_09115: transglycosylase domain-containing protein [K03814; EC 2.4.99.28]
- H7F36_10225: aromatic ring-hydroxylating dioxygenase subunit alpha [K03862; EC 1.14.13.82]
- H7F36_10230: oxidoreductase [K03863]
- H7F36_12960: NAD(P)/FAD-dependent oxidoreductase [K03885; EC 1.6.5.9]
- H7F36_05700: penicillin-binding protein 1A [K05366; EC 2.4.99.28, 3.4.16.4]
- H7F36_09965: penicillin-binding protein 1A [K05366; EC 2.4.99.28, 3.4.16.4]
- pbpC (H7F36_00070): (GenBank) penicillin-binding protein 1C [K05367; EC 2.4.99.28]
- mrdA (H7F36_06715): (GenBank) penicillin-binding protein 2 [K05515; EC 3.4.16.4]
- H7F36_06830: D-alanyl-D-alanine carboxypeptidase [K07258; EC 3.4.16.4]
- H7F36_19910: D-alanyl-D-alanine carboxypeptidase [K07258; EC 3.4.16.4]
- dacB (H7F36_04555): (GenBank) D-alanyl-D-alanine carboxypeptidase/D-alanyl-D-alanine-endopeptidase [K07259; EC 3.4.16.4, 3.4.21.-]
- H7F36_01835: c-type cytochrome [K08738]
- H7F36_14710: c-type cytochrome [K08738]
- H7F36_19095: c-type cytochrome [K08738]

This pathway is Metabolic pathways - Variovorax sp. PAMC28562.
KEGG pathway vax01100

## Modules complete in this genome
- Valine/isoleucine biosynthesis, pyruvate => valine / 2-oxobutanoate => isoleucine (M00019)
- Serine biosynthesis, glycerate-3P => serine (M00020)
- Cysteine biosynthesis, serine => cysteine (M00021)
- Shikimate pathway, phosphoenolpyruvate + erythrose-4P => chorismate (M00022)
- Tryptophan biosynthesis, chorismate => tryptophan (M00023)
- Phenylalanine biosynthesis, chorismate => phenylpyruvate => phenylalanine (M00024)
- Tyrosine biosynthesis, chorismate => HPP => tyrosine (M00025)
- Riboflavin biosynthesis, plants and bacteria, GTP => riboflavin/FMN/FAD (M00125)
- Tetrahydrofolate biosynthesis, GTP => THF (M00126)
- Histidine biosynthesis, PRPP => histidine (M00026)
- Ornithine biosynthesis, glutamate => ornithine (M00028)
- De novo purine biosynthesis, PRPP + glutamine => IMP (M00048)
- Adenine ribonucleotide biosynthesis, IMP => ADP,ATP (M00049)
- Guanine ribonucleotide biosynthesis, IMP => GDP,GTP (M00050)
- Pyrimidine ribonucleotide biosynthesis, UMP => UDP/UTP,CDP/CTP (M00052)
- Cytochrome c oxidase, cbb3-type (M00156)
- Deoxyribonucleotide biosynthesis, ADP/GDP/CDP/UDP => dATP/dGTP/dCTP/dUTP (M00053)
- beta-Oxidation, acyl-CoA synthesis (M00086)
- CMP-KDO biosynthesis, ribulose-5P => CMP-KDO (M00063)
- Cytochrome bd ubiquinol oxidase (M00153)
- Tyrosine degradation, tyrosine => homogentisate (M00044)
- Histidine degradation, histidine => N-formiminoglutamate => glutamate (M00045)
- NADH:quinone oxidoreductase, prokaryotes (M00144)
- Succinate dehydrogenase, prokaryotes (M00149)
- Citrate cycle, first carbon oxidation, oxaloacetate => 2-oxoglutarate (M00010)
- Citrate cycle, second carbon oxidation, 2-oxoglutarate => oxaloacetate (M00011)
- Glyoxylate cycle (M00012)
- Glycolysis, core module involving three-carbon compounds (M00002)
- Gluconeogenesis, oxaloacetate => fructose-6P (M00003)
- Pentose phosphate pathway (Pentose phosphate cycle) (M00004)
- PRPP biosynthesis, ribose-5P => PRPP (M00005)
- Pentose phosphate pathway, oxidative phase, glucose-6P => ribulose-5P (M00006)
- Glycolysis (Embden-Meyerhof pathway), glucose => pyruvate (M00001)
- Glutathione biosynthesis, glutamate => glutathione (M00118)
- Pentose phosphate pathway, non-oxidative phase, fructose-6P => ribose-5P (M00007)
- Entner-Doudoroff pathway, glucose-6P => glyceraldehyde-3P + pyruvate (M00008)
- Citrate cycle (TCA cycle, Krebs cycle) (M00009)
- Proline biosynthesis, glutamate => proline (M00015)
- Lysine biosynthesis, succinyl-DAP pathway, aspartate => lysine (M00016)
- Threonine biosynthesis, aspartate => homoserine => threonine (M00018)
- Coenzyme A biosynthesis, pantothenate => CoA (M00120)
- Heme biosynthesis, plants and bacteria, glutamate => heme (M00121)
- Cobalamin biosynthesis, cobyrinate a,c-diamide => cobalamin (M00122)
- Lycopene biosynthesis, geranylgeranyl-PP => lycopene (M00097)
- Cytochrome bc1 complex respiratory unit (M00151)
- Cytochrome c oxidase, prokaryotes (M00155)
- UDP-Glc biosynthesis, Glc => UDP-Glc (M00549)
- Glycine cleavage system (M00621)
- Cytochrome o ubiquinol oxidase (M00417)
- Assimilatory nitrate reduction, nitrate => ammonia (M00531)
- Trehalose biosynthesis, D-glucose-1P => trehalose (M00565)
- Isoleucine biosynthesis, threonine => 2-oxobutanoate => isoleucine (M00570)
- F-type ATPase, prokaryotes and chloroplasts (M00157)
- Leucine biosynthesis, 2-oxoisovalerate => 2-oxoisocaproate (M00432)
- Fatty acid biosynthesis, initiation (M00082)
- Fatty acid biosynthesis, elongation (M00083)
- CAM (Crassulacean acid metabolism), dark (M00168)
- Pyruvate oxidation, pyruvate => acetyl-CoA (M00307)
- beta-Oxidation (M00087)
- Phosphatidylethanolamine (PE) biosynthesis, PA => PS => PE (M00093)
- Arginine biosynthesis, ornithine => arginine (M00844)
- dTDP-L-Rha biosynthesis, Glc-1P => dTDP-L-Rha (M00793)
- Glycogen biosynthesis, glucose-1P => glycogen/starch (M00854)
- Lipoic acid biosynthesis, plants and bacteria, octanoyl-ACP => dihydrolipoyl-E2/H (M00881)
- Molybdenum cofactor biosynthesis, GTP => molybdenum cofactor (M00880)
- Pyrimidine deoxyribonucleotide biosynthesis, UDP => dTTP (M00938)
- Pyrimidine degradation, uracil => 3-hydroxypropanoate (M00939)
- Proline degradation, proline => glutamate (M00970)
- Guanine ribonucleotide degradation, GMP => Urate (M00959)
- UDP-GlcNAc biosynthesis, prokaryotes, Fru-6P => UDP-GlcNAc (M00909)
- Adenine ribonucleotide degradation, AMP => Urate (M00958)
- UDP-MurNAc biosynthesis, Fru-6P => UDP-MurNAc (M00995)
- GDP-L-Fuc biosynthesis, GDP-Man => GDP-L-Fuc (M01016)
- UDP-MurNAc biosynthesis, anhMurNAc => UDP-MurNAc (M00996)
- GDP-Man biosynthesis, Fru-6P => GDP-Man (M01000)
